A KEGG organism pathway
Organism: Actinoplanes sp. N902-109 (Prokaryotes > Bacteria > Actinomycetota > Actinoplanes)
Derived from the reference map by orthology, which does not show that the pathway is active here.

[Reaction sequence 1 (genes listed for only part of it)]
1) Tetrahydrofolate <=> 5,10-Methylenetetrahydrofolate. 5,10-Methylenetetrahydrofolate + Glycine + H2O <=> Tetrahydrofolate + L-Serine (R00945, EC 2.1.2.1). Catalysed by glycine hydroxymethyltransferase: glyA (L083_0707), L083_7070.
2) 5,10-Methylenetetrahydrofolate <=> 5,10-Methenyltetrahydrofolate. 5,10-Methylenetetrahydrofolate + NADP+ <=> 5,10-Methenyltetrahydrofolate + NADPH (R01220, EC 1.5.1.5). Catalysed by methylenetetrahydrofolate dehydrogenase (NADP+) / methenyltetrahydrofolate cyclohydrolase: folD (L083_4869).
3) 5,10-Methenyltetrahydrofolate <=> 10-Formyltetrahydrofolate. 5,10-Methenyltetrahydrofolate + H2O <=> 10-Formyltetrahydrofolate + H+ (R01655, EC 3.5.4.9). Catalysed by methylenetetrahydrofolate dehydrogenase (NADP+) / methenyltetrahydrofolate cyclohydrolase: folD.
4) 10-Formyltetrahydrofolate <=> Tetrahydrofolate. Reaction R00943. No gene is listed for this step.

[Further reactions]
* 5-Methyltetrahydrofolate <=> Tetrahydrofolate. 5-Methyltetrahydrofolate + L-Homocysteine <=> Tetrahydrofolate + L-Methionine (R00946, EC 2.1.1.13). Catalysed by 5-methyltetrahydrofolate--homocysteine methyltransferase: metH (L083_4380).
* Tetrahydrofolate <=> 5,10-Methylenetetrahydrofolate. [Protein]-S8-aminomethyldihydrolipoyllysine + Tetrahydrofolate <=> Dihydrolipoylprotein + 5,10-Methylenetetrahydrofolate + Ammonia (R04125, EC 2.1.2.10). Catalysed by glycine cleavage system T protein (aminomethyltransferase): gcvT (L083_1867).
* 5,10-Methylenetetrahydrofolate <=> Dihydrofolate. dUMP + 5,10-Methylenetetrahydrofolate <=> Dihydrofolate + dTMP (R02101, EC 2.1.1.45). Catalysed by thymidylate synthase: thyA (L083_6669).
* 5,10-Methylenetetrahydrofolate => 5-Methyltetrahydrofolate. 5-Methyltetrahydrofolate + NAD+ <=> 5,10-Methylenetetrahydrofolate + NADH + H+ (R07168, EC 1.5.1.54). Catalysed by methylenetetrahydrofolate reductase (NADH): L083_1958, L083_3030, L083_7140.
* 5,10-Methenyltetrahydrofolate => Folinic acid. Folinic acid <=> 5,10-Methenyltetrahydrofolate + H2O (R02300, EC 2.1.2.10). Catalysed by glycine cleavage system T protein (aminomethyltransferase): gcvT.
* Folinic acid => 5,10-Methenyltetrahydrofolate. ATP + Folinic acid + H+ <=> ADP + Orthophosphate + 5,10-Methenyltetrahydrofolate (R02301, EC 6.3.3.2). Catalysed by 5-formyltetrahydrofolate cyclo-ligase: L083_7588.
* 5,10-Methenyltetrahydrofolate => Tetrahydrofolate. 5'-Phosphoribosylglycinamide + 5,10-Methenyltetrahydrofolate + H2O <=> 5'-Phosphoribosyl-N-formylglycinamide + Tetrahydrofolate (R04326, EC 2.1.2.2). Catalysed by phosphoribosylglycinamide formyltransferase 1: purN (L083_1050).
* 10-Formyltetrahydrofolate => Tetrahydrofolate. 10-Formyltetrahydrofolate + H2O <=> Formate + Tetrahydrofolate (R00944, EC 3.5.1.10). Catalysed by formyltetrahydrofolate deformylase: purU (L083_6038).
* 10-Formyltetrahydrofolate => Tetrahydrofolate. L-Methionyl-tRNA + 10-Formyltetrahydrofolate <=> Tetrahydrofolate + N-Formylmethionyl-tRNA (R03940, EC 2.1.2.9). Catalysed by methionyl-tRNA formyltransferase: L083_1581, fmt (L083_5915).
* 10-Formyltetrahydrofolate <=> Tetrahydrofolate. 10-Formyltetrahydrofolate + 5'-Phosphoribosylglycinamide <=> Tetrahydrofolate + 5'-Phosphoribosyl-N-formylglycinamide (R04325, EC 2.1.2.2). Catalysed by phosphoribosylglycinamide formyltransferase 1: purN.
* 10-Formyltetrahydrofolate <=> Tetrahydrofolate. 10-Formyltetrahydrofolate + 1-(5'-Phosphoribosyl)-5-amino-4-imidazolecarboxamide <=> Tetrahydrofolate + 1-(5'-Phosphoribosyl)-5-formamido-4-imidazolecarboxamide (R04560, EC 2.1.2.3). Catalysed by phosphoribosylaminoimidazolecarboxamide formyltransferase / IMP cyclohydrolase: purH (L083_1051).

Name of this pathway: One carbon pool by folate - Actinoplanes sp. N902-109
KEGG pathway actn00670
Class: Metabolism > Metabolism of cofactors and vitamins

[Modules complete in this genome]
* Methionine degradation (M00035)
* Cysteine biosynthesis, homocysteine + serine => cysteine (M00338)
* Glycine cleavage system (M00621)
